Cardiolipin Biosynthesis CL(18:4(6Z,9Z,12Z,15Z)/20:5(5Z,8Z,11Z,14Z,17Z)/18:4(6Z,9Z,12Z,15Z)/14:0) (SMP0298410, PW304053)

Organism: Mus musculus
Category: Metabolite Pathway / Metabolic
Propagated by homology from PW222021

Summary
Cardiolipin (CL) is an important component of the inner mitochondrial membrane where it constitutes about 20% of the total lipid composition. It is essential for the optimal function of numerous enzymes that are involved in mitochondrial energy metabolism (Wikipedia). Cardiolipin biosynthesis occurs mainly in the mitochondria, but there also exists an alternative synthesis route for CDP-diacylglycerol that takes place in the endoplasmic reticulum. This second route may supplement this pathway. All membrane-localized enzymes are coloured dark green in the image. First, dihydroxyacetone phosphate (or glycerone phosphate) from glycolysis is used by the cytosolic enzyme glycerol-3-phosphate dehydrogenase [NAD(+)] to synthesize sn-glycerol 3-phosphate. Second, the mitochondrial outer membrane enzyme glycerol-3-phosphate acyltransferase esterifies an acyl-group to the sn-1 position of sn-glycerol 3-phosphate to form 1-acyl-sn-glycerol 3-phosphate (lysophosphatidic acid or LPA). Third, the enzyme 1-acyl-sn-glycerol-3-phosphate acyltransferase converts LPA into phosphatidic acid (PA or 1,2-diacyl-sn-glycerol 3-phosphate) by esterifying an acyl-group to the sn-2 position of the glycerol backbone. PA is then transferred to the inner mitochondrial membrane to continue cardiolipin synthesis. Fourth, magnesium-dependent phosphatidate cytidylyltransferase catalyzes the conversion of PA into CDP-diacylglycerol. Fifth, CDP-diacylglycerol--glycerol-3-phosphate 3-phosphatidyltransferase synthesizes phosphatidylglycerophosphate (PGP). Sixth, phosphatidylglycerophosphatase and protein-tyrosine phosphatase dephosphorylates PGP to form phosphatidylglycerol (PG). Last, cardiolipin synthase catalyzes the synthesis of cardiolipin by transferring a phosphatidyl group from a second CDP-diacylglycerol to PG. It requires a divalent metal cation cofactor.

Reactions among these elements
1. Dihydroxyacetone phosphate + NADH => Glycerol 3-phosphate + NAD; catalysed by Glycerol-3-phosphate dehydrogenase [NAD(+)], cytoplasmic (Gpd1)
2. Stearidonoyl-CoA + Glycerol 3-phosphate => Coenzyme A + LysoPA(18:4(6Z,9Z,12Z,15Z)/0:0); catalysed by Glycerol-3-phosphate acyltransferase (Gpam)
3. LysoPA(18:4(6Z,9Z,12Z,15Z)/0:0) + Eicosapentaenoyl-CoA => Coenzyme A + PA(18:4(6Z,9Z,12Z,15Z)/20:5(5Z,8Z,11Z,14Z,17Z)); catalysed by 1-Acyl-sn-glycerol-3-phosphate acyltransferase epsilon

Proteins
Glycerol-3-phosphate dehydrogenase [NAD(+)], cytoplasmic (Gpd1, P13707); Glycerol-3-phosphate dehydrogenase [NAD(+)], cytoplasmic (Gpd1, Q5DTS5); 1-Acyl-sn-glycerol-3-phosphate acyltransferase epsilon (Agpat5, Q9D1E8); 1-acyl-sn-glycerol-3-phosphate acyltransferase epsilon (Agpat5, Q8CGN6); Phosphatidate cytidylyltransferase 2 (Cds2, Q99L43); Phosphatidate cytidylyltransferase 2 (Cds2, Q6NSU1); CDP-diacylglycerol--glycerol-3-phosphate 3-phosphatidyltransferase, mitochondrial (Pgs1, Q8BHF7); CDP-diacylglycerol--glycerol-3-phosphate 3-phosphatidyltransferase, mitochondrial (Pgs1, Q8R4R7); Phosphatidylglycerophosphatase and protein-tyrosine phosphatase 1 (Ptpmt1, Q66GT5); Phosphatidylglycerophosphatase and protein-tyrosine phosphatase 1 (Ptpmt1, Q9D622); Glycerol-3-phosphate acyltransferase; Cardiolipin synthase

Genes in the diagram
Gpam, Crls1

Metabolites
Coenzyme A; Cytidine monophosphate; Cytidine triphosphate; Dihydroxyacetone phosphate; Eicosapentaenoyl-CoA; Glycerol 3-phosphate; Hydrogen Ion; LysoPA(18:4(6Z,9Z,12Z,15Z)/0:0); NAD; NADH; PA(18:4(6Z,9Z,12Z,15Z)/20:5(5Z,8Z,11Z,14Z,17Z)); PG(16:0/16:0); Phosphate; Pyrophosphate; Stearidonoyl-CoA; Water

References
PMID 3027100, PMID 3755721, PMID 3015943, PMID 1721057, PMID 16682971, PMID 16141072